A KEGG organism pathway
Organism: Serratia sp. SCBI (Prokaryotes > Bacteria > Enterobacteria > Serratia)
Derived from the reference map by orthology, which does not show that the pathway is active here.
Only part of this genome's gene assignments is listed here.

Reactions:
  L-Aspartate => L-Asparagine. ATP + L-Aspartate + Ammonia <=> AMP + Diphosphate + L-Asparagine (R00483, EC 6.3.1.1). Catalysed by aspartate--ammonia ligase: SERRSCBI_23400.
  L-Asparagine => L-Aspartate. L-Asparagine + H2O <=> L-Aspartate + Ammonia (R00485, EC 3.5.1.1). Catalysed by L-asparaginase: ansB (SERRSCBI_08120), ansA (SERRSCBI_12850); L-asparaginase / beta-aspartyl-peptidase: SERRSCBI_07240.
  3-Cyano-L-alanine => gamma-Glutamyl-beta-cyanoalanine. 3-Cyano-L-alanine + L-Glutamate <=> gamma-Glutamyl-beta-cyanoalanine + H2O (R03970, EC 2.3.2.2). Catalysed by gamma-glutamyltranspeptidase / glutathione hydrolase: SERRSCBI_04635, SERRSCBI_11660.
  3-Aminopropiononitrile => gamma-Glutamyl-beta-aminopropiononitrile. 3-Aminopropiononitrile + L-Glutamate <=> gamma-Glutamyl-beta-aminopropiononitrile + H2O (R03971, EC 2.3.2.2). Catalysed by gamma-glutamyltranspeptidase / glutathione hydrolase: SERRSCBI_04635, SERRSCBI_11660.
  Dhurrin => (S)-4-Hydroxymandelonitrile. Dhurrin + H2O <=> (S)-4-Hydroxymandelonitrile + beta-D-Glucose (R10035, EC 3.2.1.21). Catalysed by beta-glucosidase: SERRSCBI_06365.
  Glycine <=> L-Serine. 5,10-Methylenetetrahydrofolate + Glycine + H2O <=> Tetrahydrofolate + L-Serine (R00945, EC 2.1.2.1). Catalysed by glycine hydroxymethyltransferase: glyA (SERRSCBI_18205).
  Prunasin => Mandelonitrile. Prunasin + H2O <=> Mandelonitrile + D-Glucose (R02558, EC 3.2.1.21). Catalysed by beta-glucosidase: SERRSCBI_06365.
  Amygdalin => Prunasin. Prunasin + D-Glucose <=> Amygdalin + H2O (R02985, EC 3.2.1.21). Catalysed by beta-glucosidase: SERRSCBI_06365.
  Lotaustralin => (2R)-2-Hydroxy-2-methylbutanenitrile. Lotaustralin + H2O <=> (2R)-2-Hydroxy-2-methylbutanenitrile + beta-D-Glucose (R10039, EC 3.2.1.21). Catalysed by beta-glucosidase: SERRSCBI_06365.
  Linamarin => Acetone cyanohydrin. Linamarin + H2O <=> Acetone cyanohydrin + beta-D-Glucose (R10040, EC 3.2.1.21). Catalysed by beta-glucosidase: SERRSCBI_06365.

This pathway is Cyanoamino acid metabolism - Serratia sp. SCBI.
KEGG pathway sers00460
Class: Metabolism > Metabolism of other amino acids
